Reactions with no subsystem in an organism or community that the file does not name (part 3 of 3)
Subsystem of iJV803_M_album_BG8_GEM (juanvillada/iJV803), a genome-scale metabolic model of an organism or community that the file does not name. It holds 417 reactions and 304 genes.

reaction | equation | compartment | EC | gene rule | PMID
rxn10210_c: isohexadecanoyl-glycerol-3-phosphate O-acyltransferase | fa6coa-c + Glycerol-3-phosphate-c -> CoA-c + 1-isohexadecanoyl-sn-glycerol-3-phosphate-c | cytosol | 2.3.1.15 | Malb_2874 and Malb_972 | -
rxn10219_c: isohexadecanoyl-1-acylglycerol-3-phosphate O-acyltransferase | fa6coa-c + 1-isohexadecanoyl-sn-glycerol-3-phosphate-c -> H-e + CoA-c + 1-2-diisohexadecanoyl-sn-glycerol-3-phosphate-c | cytosol | 2.3.1.51 | Malb_757 or Malb_688 | -
rxn05445_c: 4-methyl-trans-pent-2-enoyl-ACP:NAD+ oxidoreductase (A-specific) | H-e + NADH-c + 4-methyl-trans-pent-2-enoyl-ACP-c -> NAD-c + 4-methyl-pentanoyl-ACP-c | cytosol | 1.3.1.0 | Malb_251 | -
rxn05413_c: 4-methyl-pentanoyl-ACP:malonyl-[acyl-carrier-protein] C-acyltransferase (decarboxylating) | Malonyl-acyl-carrierprotein-c + 4-methyl-pentanoyl-ACP-c -> ACP-c + CO2-e + 6-methyl-3-oxo-heptanoyl-ACP-c | cytosol | 2.3.1.0 | Malb_2532 and Malb_2495 | -
rxn05414_c: 6-methyl-3-oxo-heptanoyl-ACP:NADP+ oxidoreductase | H-e + NADPH-c + 6-methyl-3-oxo-heptanoyl-ACP-c <-> NADP-c + 6-methyl-3-hydroxy-heptanoyl-ACP-c | cytosol | 1.1.1.0 | Malb_2613 or Malb_46 or Malb_4057 or Malb_2221 or Malb_732 | -
rxn06526_c: NADPH:protein-disulfide oxidoreductase | NADP-c + Protein-dithiol-c <-> H-e + NADPH-c + Protein-disulfide-c | cytosol | 1.8.1.8 | Malb_2282 | -
rxn05449_c: 12-methyl-trans-tridec-2-enoyl-ACP:NAD+ oxidoreductase (A-specific) | H-e + NADH-c + 12-methyl-trans-tridec-2-enoyl-ACP-c -> NAD-c + 12-methyl-tridecanoyl-ACP-c | cytosol | 1.3.1.0 | Malb_251 | -
rxn05429_c: 12-methyl-tridecanoyl-ACP:malonyl-[acyl-carrier-protein] C-acyltransferase (decarboxylating) | Malonyl-acyl-carrierprotein-c + 12-methyl-tridecanoyl-ACP-c -> ACP-c + CO2-e + 14-methyl-3-oxo-pentadecanoyl-ACP-c | cytosol | 2.3.1.0 | Malb_2532 and Malb_2495 | -
rxn01480_c: 3-Hydroxy-2-methylpropanoate:NAD+ oxidoreductase | NAD-c + 3-Hydroxyisobutyrate-c <-> H-e + NADH-c + 3-Oxo-2-methylpropanoate-c | cytosol | 1.1.1.31 | Malb_1471 | -
rxn10202_c: palmitoyl-glycerol-3-phosphate O-acyltransferase | H-e + Glycerol-3-phosphate-c + Palmitoyl-CoA-c -> CoA-c + 1-hexadecanoyl-sn-glycerol-3-phosphate-c | cytosol | 2.3.1.15 | Malb_2874 and Malb_972 | -
rxn10211_c: palmitoyl-1-acylglycerol-3-phosphate O-acyltransferase | 1-hexadecanoyl-sn-glycerol-3-phosphate-c + Palmitoyl-CoA-c -> CoA-c + 1-2-dihexadecanoyl-sn-glycerol-3-phosphate-c | cytosol | 2.3.1.51 | Malb_757 or Malb_688 | -
rxn08808_c: Lysophospholipase L1 (2-acylglycerophosphoethanolamine, n-C18:0) (periplasm) | H-e + H2O-e + L-2-Lysophosphatidylethanolamine-c -> Glycerophosphoethanolamine-c + ocdca-c | cytosol | 3.1.1.5 | Malb_1519 or Malb_14 | -
rxn01241_c: Dihydrolipoamide:NAD+ oxidoreductase | NAD-c + Dihydrolipoamide-c <-> H-e + NADH-c + Lipoamide-c | cytosol | 1.8.1.4 | Malb_4115 or Malb_2036 | -
rxn08550_c: glycerol-3-phosphate acyltransferase (C16:1) | 2 H-e + Glycerol-3-phosphate-c + Hexadecenoyl-ACP-c -> ACP-c + 1-hexadec-9-enoyl-sn-glycerol-3-phosphate-c | cytosol | 2.3.1.15 | Malb_2874 and Malb_972 | -
rxn08800_c: Lysophospholipase L1 (2-acylglycerophosphotidate, n-C16:1) (periplasm) | H2O-e + 1-hexadec-9-enoyl-sn-glycerol-3-phosphate-c <-> 2 H-e + hexadecenoate-c + Glycerol-3-phosphate-c | cytosol | 3.1.1.5 | Malb_1519 or Malb_14 | -
rxn10206_c: anteisoheptadecanoyl-glycerol-3-phosphate O-acyltransferase | Glycerol-3-phosphate-c + fa12coa-c -> CoA-c + 1-anteisoheptadecanoyl-sn-glycerol-3-phosphate-c | cytosol | 2.3.1.15 | Malb_2874 and Malb_972 | -
rxn10215_c: anteisoheptadecanoyl-1-acylglycerol-3-phosphate O-acyltransferase | fa12coa-c + 1-anteisoheptadecanoyl-sn-glycerol-3-phosphate-c -> H-e + CoA-c + 1-2-dianteisoheptadecanoyl-sn-glycerol-3-phosphate-c | cytosol | 2.3.1.51 | Malb_757 or Malb_688 | -
rxn08549_c: glycerol-3-phosphate acyltransferase (C16:0) | 2 H-e + Glycerol-3-phosphate-c + Palmitoyl-ACP-c -> ACP-c + 1-hexadecanoyl-sn-glycerol-3-phosphate-c | cytosol | 2.3.1.15 | Malb_972 and Malb_2874 | -
rxn05447_c: 8-methyl-trans-non-2-enoyl-ACP:NAD+ oxidoreductase (A-specific) | H-e + NADH-c + 8-methyl-trans-non-2-enoyl-ACP-c -> NAD-c + 8-methyl-nonanoyl-ACP-c | cytosol | 1.3.1.0 | Malb_251 | -
rxn05421_c: 8-methyl-nonanoyl-ACP:malonyl-[acyl-carrier-protein] C-acyltransferase (decarboxylating) | Malonyl-acyl-carrierprotein-c + 8-methyl-nonanoyl-ACP-c -> ACP-c + CO2-e + 10-methyl-3-oxo-undecanoyl-ACP-c | cytosol | 2.3.1.0 | Malb_2495 and Malb_2532 | -
rxn11938_c: Formylmethanofuran:(NAD) oxidoreductase | H2O-e + NAD-c + Formylmethanofuran-c -> NADH-c + CO2-e + Methanofuran-c | cytosol | 1.2.99.5 | Malb_4008 or ((Malb_2665 or Malb_4007) and Malb_4107) | -
rxn05464_c: trans-Octodec-2-enoyl-ACP:NAD+ oxidoreductase (A-specific) | H-e + NADH-c + trans-Octodec-2-enoyl-ACP-c -> NAD-c + Octodecanoyl-ACP-c | cytosol | 1.3.1.0 | Malb_251 | -
rxn08131_c: 4-amino-2-methyl-5-phosphomethylpyrimidine synthetase | H2O-e + NAD-c + AIR-c -> 4 H-e + NADH-c + 2 Formate-e + 4-Amino-5-phosphomethyl-2-methylpyrimidine-c | cytosol | - | - | -
rxn10196_c: Teichoic acid (D-alanine substituted) export | Peptidoglycan-polymer-n-1-subunits-c + Prenol-45n-teichoic-acid-alanine-substituted-c <-> H-e + Undecaprenylphosphate-c + glycerol-teichoic-acid-n45-linked-D-ala-substituted-c | cytosol | 3.6.3.40 | Malb_290 | -
rxn05291_c: KAS8 | 20 H-e + Acetyl-CoA-c + 7 Malonyl-CoA-c + 14 NADPH-c -> 6 H2O-e + 8 CoA-c + 7 CO2-e + 14 NADP-c + Palmitate-c | cytosol | - | - | -
rxn12643_c: aminopeptidase | H2O-e + Ala-Leu-e -> L-Alanine-c + L-Leucine-c | cytosol | 3.4.13.18 | Malb_2457 or Malb_2465 or Malb_2286 | -
rxn02334_c: 3',5'-Cyclic-nucleotide 5'-nucleotidohydrolase | H2O-e + 3-5-Cyclic-nucleotide-c <-> Nucleoside-5-phosphate-c | cytosol | 3.1.4.17 | Malb_4142 | -
rxn09106_c: phosphatidylglycerol phosphate phosphatase (n-C18:0) | H2O-e + Phosphatidylglycerophosphate-dioctadecanoyl-c -> H-e + Phosphate-e + Phosphatidylglycerol-dioctadecanoyl-c | cytosol | 3.1.3.27 | Malb_3076 | -
rxn05744_c: b-ketoacyl synthetase (n-C14:0) | 17 H-e + Acetyl-CoA-c + 6 Malonyl-CoA-c + 12 NADPH-c -> 5 H2O-e + 7 CoA-c + 6 CO2-e + 12 NADP-c + Myristic-acid-c | cytosol | - | - | -
rxn09103_c: phosphatidylglycerol phosphate phosphatase (n-C14:1) | H2O-e + Phosphatidylglycerophosphate-ditetradec-7-enoyl-c -> H-e + Phosphate-e + Phosphatidylglycerol-ditetradec-7-enoyl-c | cytosol | 3.1.3.27 | Malb_3076 | -
rxn10954_c: Fatty acid biosynthesis (n-C18:0) | 15 H-e + 7 Malonyl-acyl-carrierprotein-c + 16 NADPH-c + Acetoacetyl-ACP-c -> 8 H2O-e + 7 ACP-c + 7 CO2-e + 16 NADP-c + Octadecanoyl-ACP-c | cytosol | - | - | -
rxn10265_c: isoheptadecanoyl-Phosphatidylglycerophosphate phosphohydrolase | H2O-e + Diisoheptadecanoylphosphatidylglycerophosphate-c -> H-e + Phosphate-e + Diisoheptadecanoylphosphatidylglycerol-c | cytosol | 3.1.3.27 | Malb_3076 | -
rxn10337_c: isoheptadecanoyl-cardiolipin synthase | 2 Diisoheptadecanoylphosphatidylglycerol-c -> Glycerol-c + Isoheptadecanoylcardiolipin-B-subtilis-c | cytosol | - | - | -
rxn09225_c: rhamnosyltransferase I (LPS core biosynthesis) | 4 H-e + dTDP-rhamnose-c + kdo-phospho-heptosyl-phospho-heptosyl-heptosyl-kdo2-lipidA-c -> dTDP-c + inner-core-oligosaccharide-lipid-A-c | cytosol | - | - | -
rxn08618_c: glucosyltransferase I (LPS core synthesis) | UDP-glucose-c + inner-core-oligosaccharide-lipid-A-c -> 4 H-e + UDP-c + glucosyl-inner-core-oligosaccharide-lipid-A-c | cytosol | - | - | -
rxn10484_c: diaminopimelate dehydrogenase | 2 H-e + NH3-e + NADPH-c + tetrahydrodipicolinate-c -> NADP-c + meso-2-6-Diaminopimelate-c | cytosol | - | - | -
rxn04675_c: isochorismate:2-oxoglutarate:cyclodienyltransferase(decarboxylating, | H-e + 2-Oxoglutarate-c + Isochorismate-c -> CO2-e + Pyruvate-c + SHCHC-c | cytosol | 2.5.1.64, 4.1.1.71, 4.1.3.- | - | -
rxn02185_c: 2-Acetolactate pyruvate-lyase (carboxylating) | TPP-c + ALCTT-c <-> 2-Hydroxyethyl-ThPP-c + Pyruvate-c | cytosol | 2.2.1.6 | Malb_1023 and Malb_1132 | -
rxn03194_c: (S)-2-Aceto-2-hydroxybutanoate pyruvate-lyase (carboxylating) | 2-Hydroxyethyl-ThPP-c + 2-Oxobutyrate-c <-> TPP-c + 2-Aceto-2-hydroxybutanoate-c | cytosol | 2.2.1.6 | Malb_1132 and Malb_1023 | -
rxn10311_c: anteisoheptadecanoyl-lipoteichoic acid synthesis (n=24), linked, N-acetylglucosamine substituted | 24 UDP-N-acetylglucosamine-c + Anteisoheptadecanoyllipoteichoic-acid-n24-linked-unsubstituted-c <-> 24 UDP-c + Anteisoheptadecanoyllipoteichoic-acid-n24-linked-N-acetyl-D-glucosamine-c | cytosol | 2.7.8.- | Malb_979 | -
rxn10307_c: palmitoyl-lipoteichoic acid synthesis (n=24), linked, N-acetylglucosamine substituted | 24 UDP-N-acetylglucosamine-c + Palmitoyllipoteichoic-acid-n24-linked-unsubstituted-c <-> 24 UDP-c + Palmitoyllipoteichoic-acid-n24-linked-N-acetyl-D-glucosamine-c | cytosol | 2.7.8.- | Malb_979 | -
rxn10314_c: anteisopentadecanoyl-lipoteichoic acid synthesis (n=24), linked, N-acetylglucosamine substituted | 24 UDP-N-acetylglucosamine-c + Anteisopentadecanoyllipoteichoic-acid-n24-linked-unsubstituted-c <-> 24 UDP-c + Anteisopentadecanoyllipoteichoic-acid-n24-linked-N-acetyl-D-glucosamine-c | cytosol | 2.7.8.- | Malb_979 | -
rxn10313_c: isopentadecanoyl-lipoteichoic acid synthesis (n=24), linked, N-acetylglucosamine substituted | 24 UDP-N-acetylglucosamine-c + Isopentadecanoyllipoteichoic-acid-n24-linked-unsubstituted-c <-> 24 UDP-c + Isopentadecanoyllipoteichoic-acid-n24-linked-N-acetyl-D-glucosamine-c | cytosol | 2.7.8.- | Malb_979 | -
rxn10310_c: isoheptadecanoyl-lipoteichoic acid synthesis (n=24), linked, N-acetylglucosamine substituted | 24 UDP-N-acetylglucosamine-c + Isoheptadecanoyllipoteichoic-acid-n24-linked-unsubstituted-c <-> 24 UDP-c + Isoheptadecanoyllipoteichoic-acid-n24-linked-N-acetyl-D-glucosamine-c | cytosol | 2.7.8.- | Malb_979 | -
rxn10309_c: stearoyl-lipoteichoic acid synthesis (n=24), linked, N-acetylglucosamine substituted | 24 UDP-N-acetylglucosamine-c + Stearoyllipoteichoic-acid-n24-linked-unsubstituted-c <-> 24 UDP-c + Stearoyllipoteichoic-acid-n24-linked-N-acetyl-D-glucosamine-c | cytosol | 2.7.8.- | Malb_979 | -
rxn06690_c: UDPgalactose:D-galactosyl-1,4-beta-D-glucosyl-R | UDP-galactose-c + D-Galactosyl-1-4-beta-D-glucosyl-R-c <-> UDP-c + D-Galactosyl-1-3-beta-D-galactosyl-1-4-beta-D-glucosyl-R-c | cytosol | 2.4.1.179 | Malb_1445 or Malb_3956 | -
rxn10315_c: isohexadecanoyl-lipoteichoic acid synthesis (n=24), linked, N-acetylglucosamine substituted | 24 UDP-N-acetylglucosamine-c + Isohexadecanoyllipoteichoic-acid-n24-linked-unsubstituted-c <-> 24 UDP-c + Isohexadecanoyllipoteichoic-acid-n24-linked-N-acetyl-D-glucosamine-c | cytosol | 2.7.8.- | Malb_979 | -
rxn10308_c: myristoyl-lipoteichoic acid synthesis (n=24), linked, N-acetylglucosamine substituted | 24 UDP-N-acetylglucosamine-c + Myristoyllipoteichoic-acid-n24-linked-unsubstituted-c <-> 24 UDP-c + Myristoyllipoteichoic-acid-n24-linked-N-acetyl-D-glucosamine-c | cytosol | 2.7.8.- | Malb_979 | -
rxn10312_c: isotetradecanoyl-lipoteichoic acid synthesis (n=24), linked, N-acetylglucosamine substituted | 24 UDP-N-acetylglucosamine-c + Isotetradecanoyllipoteichoic-acid-n24-linked-unsubstituted-c <-> 24 UDP-c + Isotetradecanoyllipoteichoic-acid-n24-linked-N-acetyl-D-glucosamine-c | cytosol | 2.7.8.- | Malb_979 | -
rxn08583_c: galactosyltransferase I (LPS core synthesis) | UDP-glucose-c + glucosyl-inner-core-oligosaccharide-lipid-A-c -> UDP-c + galactosyl-glucosyl-inner-core-oligosaccharide-lipid-A-c | cytosol | - | - | -
rxn08619_c: glucosyltransferase II (LPS core synthesis) | UDP-glucose-c + galactosyl-glucosyl-inner-core-oligosaccharide-lipid-A-c -> UDP-c + glucosyl-galactosyl-glucosyl-inner-core-oligosaccharide-lipid-A-c | cytosol | - | - | -
rxn08620_c: glucosyltransferase III (LPS core synthesis) | UDP-glucose-c + glucosyl-galactosyl-glucosyl-inner-core-oligosaccharide-lipid-A-c -> UDP-c + glucosyl-glucosyl-galactosyl-glucosyl-inner-core-oligosaccharide-lipid-A-c | cytosol | - | - | -
rxn08713_c: heptosyltransferase IV (LPS core synthesis) | ADP-L-glycero-D-manno-heptose-c + glucosyl-glucosyl-galactosyl-glucosyl-inner-core-oligosaccharide-lipid-A-c -> ADP-c + core-oligosaccharide-lipid-A-c | cytosol | - | - | -
rxn05740_c: cpd00155 phosphorylase | Phosphate-e + Glycogen-c <-> Glucose-1-phosphate-c + glycogenn-1-c | cytosol | - | Malb_3266 or Malb_4212 | -
rxn08847_c: Lysophospholipase L2 (2-acylglycerophosphoglycerol, n-C14:1) | H2O-e + 2-Acyl-sn-glycero-3-phosphoglycerol-tetradec-7-enoyl-c -> H-e + Glycerophosphoglycerol-c + tetradecenoate-c | cytosol | 3.1.1.5 | Malb_14 or Malb_1519 | -
rxn00137_c: Adenosine 3',5'-bisphosphate 3'(2')-phosphohydrolase | H2O-e + Adenosine-3-5-bisphosphate-c -> Phosphate-e + AMP-c | cytosol | 3.1.3.7 | Malb_556 | -
rxn01103_c: 3-Phospho-D-glyceroyl phosphate phosphohydrolase | H2O-e + 1-3-Bisphospho-D-glycerate-c -> H-e + Phosphate-e + 3-Phosphoglycerate-c | cytosol | 3.6.1.7 | Malb_2080 | -
rxn10269_c: anteisopentadecanoyl-Phosphatidylglycerophosphate phosphohydrolase | H2O-e + Dianteisopentadecanoylphosphatidylglycerophosphate-c -> H-e + Phosphate-e + Dianteisopentadecanoylphosphatidylglycerol-c | cytosol | 3.1.3.27 | Malb_3076 | -
rxn10266_c: anteisoheptadecanoyl-Phosphatidylglycerophosphate phosphohydrolase | H2O-e + Dianteisoheptadecanoylphosphatidylglycerophosphate-c -> H-e + Phosphate-e + Dianteisoheptadecanoylphosphatidylglycerol-c | cytosol | 3.1.3.27 | Malb_3076 | -
rxn10338_c: anteisoheptadecanoyl-cardiolipin synthase | 2 Dianteisoheptadecanoylphosphatidylglycerol-c -> Glycerol-c + Anteisoheptadecanoylcardiolipin-B-subtilis-c | cytosol | - | - | -
rxn09102_c: phosphatidylglycerol phosphate phosphatase (n-C14:0) | H2O-e + Phosphatidylglycerophosphate-ditetradecanoyl-c -> H-e + Phosphate-e + Phosphatidylglycerol-ditetradecanoyl-c | cytosol | 3.1.3.27 | Malb_3076 | -
rxn04132_c: rxn04132 | H2O-e + 5-Hydroxyisourate-c -> H-e + CO2-e + R-Allantoin-c | cytosol | - | - | -
rxn08840_c: Lysophospholipase L2 (2-acylglycerophosphoethanolamine, n-C14:1) | H2O-e + 2-Acyl-sn-glycero-3-phosphoethanolamine-tetradec-7-enoyl-c -> H-e + Glycerophosphoethanolamine-c + tetradecenoate-c | cytosol | 3.1.1.5 | Malb_14 or Malb_1519 | -
rxn09101_c: phosphatidylglycerol phosphate phosphatase (n-C14:0) | H2O-e + Phosphatidylglycerophosphate-didodecanoyl-c -> H-e + Phosphate-e + Phosphatidylglycerol-didodecanoyl-c | cytosol | 3.1.3.27 | Malb_3076 | -
rxn10267_c: isotetradecanoyl-Phosphatidylglycerophosphate phosphohydrolase | H2O-e + Diisotetradecanoylphosphatidylglycerophosphate-c -> H-e + Phosphate-e + Diisotetradecanoylphosphatidylglycerol-c | cytosol | 3.1.3.27 | Malb_3076 | -
rxn07438_c: peptide-methionine:thioredoxin-disulfide S-oxidoreductase | H2O-e + trdox-c + Peptide-L-methionine-c <-> trdrd-c + Peptide-L-methionine-R-S-oxide-c | cytosol | 1.8.4.12 | Malb_117 or Malb_2790 | -
rxn05733_c: cysteine synthase (Thiosulfate) | O-Acetyl-L-serine-c + H2S2O3-e + trdrd-c -> H-e + L-Cysteine-c + Acetate-e + Sulfite-c + trdox-c | cytosol | 2.5.1.47, 2.5.1.49 | Malb_928 | -
rxn09310_c: thiazole phosphate synthesis | ATP-c + L-Cysteine-c + 1-deoxy-D-xylulose5-phosphate-c + L-Tyrosine-c -> PPi-e + 2 H-e + H2O-e + AMP-c + CO2-e + 4-Methyl-5-2-phosphoethyl-thiazole-c + L-Alanine-c + 4-Hydroxy-benzylalcohol-e | cytosol | - | Malb_2879 and Malb_1342 and (Malb_628 or Malb_2554 or Malb_3737 or Malb_1309) | -
rxn03236_c: 4a-hydroxytetrahydrobiopterin hydro-lyase | 4a-Hydroxytetrahydrobiopterin-c <-> H2O-e + Dihydrobiopterin-c | cytosol | 4.2.1.96 | Malb_162 | -
rxn08819_c: Lysophospholipase L2 (2-acylglycerophosphotidate, n-C14:1) | H2O-e + 2-tetradec-7-enoyl-sn-glycerol-3-phosphate-c -> 2 H-e + Glycerol-3-phosphate-c + tetradecenoate-c | cytosol | 3.1.1.5 | Malb_14 or Malb_1519 | -
rxn04133_c: rxn04133 | H2O-e + 5-Hydroxyisourate-c -> H-e + CO2-e + Allantoin-c | cytosol | - | - | -
rxn09104_c: phosphatidylglycerol phosphate phosphatase (n-C16:0) | H2O-e + Phosphatidylglycerophosphate-dihexadecanoyl-c -> H-e + Phosphate-e + Phosphatidylglycerol-dihexadecanoyl-c | cytosol | 3.1.3.27 | Malb_3076 | -
rxn09107_c: phosphatidylglycerol phosphate phosphatase (n-C18:1) | H2O-e + Phosphatidylglycerophosphate-dioctadec-11-enoyl-c -> H-e + Phosphate-e + Phosphatidylglycerol-dioctadec-11-enoyl-c | cytosol | 3.1.3.27 | Malb_3076 | -
rxn10268_c: isopentadecanoyl-Phosphatidylglycerophosphate phosphohydrolase | H2O-e + Diisopentadecanoylphosphatidylglycerophosphate-c -> H-e + Phosphate-e + Diisopentadecanoylphosphatidylglycerol-c | cytosol | 3.1.3.27 | Malb_3076 | -
rxn02105_c: Pentanamide amidohydrolase | H2O-e + Valeramide-c <-> NH3-e + Valerate-c | cytosol | 3.5.1.50 | Malb_227 | -
rxn09296_c: hydrogen peroxide reductase (thioredoxin) | H2O2-c + trdrd-c -> 2 H2O-e + trdox-c | cytosol | 1.11.1.- | Malb_2396 or Malb_3050 | -
rxn10336_c: stearoyl-cardiolipin synthase | 2 Phosphatidylglycerol-dioctadecanoyl-c -> Glycerol-c + Stearoylcardiolipin-B-subtilis-c | cytosol | - | - | -
rxn01210_c: 10-Formyltetrahydrofolate:L-glutamate ligase (ADP-forming) | ATP-c + L-Glutamate-c + 10-Formyltetrahydrofolate-c -> H-e + ADP-c + Phosphate-e + 10-Formyl-THF-L-glutamate-c | cytosol | 6.3.2.12, 6.3.2.17 | (Malb_3348 or Malb_3698) and (Malb_3348 or Malb_3698) | -
rxn02339_c: 4-Hydroxy-L-glutamate:2-oxoglutarate aminotransferase | 2-Oxoglutarate-c + 4-Hydroxy-L-glutamate-c <-> L-Glutamate-c + 4-Hydroxy-2-oxoglutarate-c | cytosol | 2.6.1.23 | Malb_4104 or Malb_1413 or Malb_2736 or Malb_1089 | -
rxn_formald_H4F: H4F-dependent formaldehyde activating | Tetrahydrofolate-c + Formaldehyde-c -> H2O-e + 5-10-Methylenetetrahydrofolate-c | cytosol | - | - | -
rxn11945_c: PQQ recharge using O2 | O2-e + 2 PQQH2-c -> 2 H2O-e + 2 Pyrroloquinoline-quinone-c | cytosol | 1.3.3.- | Malb_1958 and Malb_1156 and Malb_2895 and Malb_2174 | -
rxn08793_c: L-Lactate dehydrogenase (menaquinone) | Menaquinone-8-c + L-Lactate-e -> Pyruvate-c + Menaquinol-8-c | cytosol | 1.1.2.3 | Malb_1451 | -
rxn08709_c: LPS heptose kinase II (LPS core synthesis) | ATP-c + heptosyl-phospho-heptosyl-heptosyl-kdo2-lipidA-c -> H-e + ADP-c + phospho-heptosyl-phospho-heptosyl-heptosyl-kdo2-lipidA-c | cytosol | - | - | -
rxn08954_c: 3-deoxy-D-manno-octulosonic acid transferase III (LPS core biosynthesis) | CMP-KDO-c + phospho-heptosyl-phospho-heptosyl-heptosyl-kdo2-lipidA-c -> H-e + CMP-c + kdo-phospho-heptosyl-phospho-heptosyl-heptosyl-kdo2-lipidA-c | cytosol | - | - | -
rxn05379_c: 12-methyl-tetra-decanoyl-ACP:malonyl-[acyl-carrier-protein] C-acyltransferase (decarboxylating) | Malonyl-acyl-carrierprotein-c + 12-methyl-tetra-decanoyl-ACP-c -> ACP-c + CO2-e + 14-methyl-3-oxo-hexa-decanoyl-ACP-c | cytosol | 2.3.1.0 | Malb_2532 and Malb_2495 | -
rxn00973_c: citrate hydro-lyase | Citrate-c <-> Isocitrate-c | cytosol | 4.2.1.3 | Malb_3605 and Malb_2049 | -
rxn13783_c: DNA replication | -> DNA-replication-c | cytosol | - | Malb_3571 and Malb_3856 and Malb_3586 and Malb_991 and Malb_3267 and Malb_150 and Malb_4063 and Malb_2716 and Malb_52 and Malb_3688 and (Malb_1170 or Malb_3390) and (Malb_3578 or Malb_1323) and Malb_2817 and Malb_3749 and Malb_3812 and Malb_116 and (Malb_2780 or Malb_85) and (Malb_1728 or Malb_3046) and (Malb_545 or Malb_3750) | -
rxn03046_c: ATP:guanidinoethyyl-methyl-phosphate phosphotransferase | ATP-c + Guanidinoethyl-methyl-phosphate-c -> H-e + ADP-c + N-Phosphoguanidinoethyl-methyl-phosphate-c | cytosol | 2.7.3.7 | Malb_904 | -
rxn10126_c: succinate dehyrdogenase | Ubiquinone-8-c + FADH2-c -> H-e + Ubiquinol-8-c + FAD-c | cytosol | - | (Malb_3976 and Malb_3779) or Malb_3500 or Malb_3602 | -
rxn11944_c: Methyltransferase | Adenosyl-L-methionine-c + Tetrahydropteroyltri-L-glutamate-c -> H-e + Adenosyl-homocysteine-c + 5-Methyltetrahydropteroyltri-L-glutamate-c | cytosol | 2.1.1.- | Malb_507 | -
rxn08296_c: diacylglycerol kinase (n-C14:1) | ATP-c + 1-2-Diacyl-sn-glycerol-ditetradec-7-enoyl-c -> ADP-c + 1-2-ditetradec-7-enoyl-sn-glycerol-3-phosphate-c | cytosol | 2.7.1.107 | Malb_1929 | -
rxn10254_c: anteisoheptadecanoyl-Diacylglycerol kinase | ATP-c + 1-2-Dianteisoheptadecanoyl-sn-glycerol-c -> ADP-c + 1-2-dianteisoheptadecanoyl-sn-glycerol-3-phosphate-c | cytosol | 2.7.1.107 | Malb_1929 | -
rxn08792_c: L-Lactate dehydrogenase (ubiquinone) | Ubiquinone-8-c + L-Lactate-e -> Ubiquinol-8-c + Pyruvate-c | cytosol | 1.1.2.3 | Malb_1451 | -
rxn10256_c: isopentadecanoyl-Diacylglycerol kinase | ATP-c + 1-2-Diisopentadecanoyl-sn-glycerol-c -> ADP-c + 1-2-diisopentadecanoyl-sn-glycerol-3-phosphate-c | cytosol | 2.7.1.107 | Malb_1929 | -
rxn00798_c: D-Ribose ketol-isomerase | D-Ribose-c <-> D-Ribulose-c | cytosol | 5.3.1.20 | Malb_3489 | -
rxn05229_c: NCAIR synthetase and NCAIR mutase | ATP-c + H2CO3-c + AIR-c -> H-e + ADP-c + Phosphate-e + 5-Phosphoribosyl-4-carboxy-5-aminoimidazole-c | cytosol | - | Malb_2428 and Malb_2996 | -
rxn08300_c: diacylglycerol kinase (n-C18:1) | ATP-c + 1-2-Diacyl-sn-glycerol-dioctadec-11-enoyl-c -> ADP-c + 1-2-dioctadec-11-enoyl-sn-glycerol-3-phosphate-c | cytosol | 2.7.1.107 | Malb_1929 | -
rxn08297_c: diacylglycerol kinase (n-C16:0) | ATP-c + 1-2-Diacyl-sn-glycerol-dihexadecanoyl-c -> ADP-c + 1-2-dihexadecanoyl-sn-glycerol-3-phosphate-c | cytosol | 2.7.1.107 | Malb_1929 | -
rxn13784_c: RNA transcription | -> RNA-transcription-c | cytosol | - | Malb_3251 and Malb_1581 and (Malb_771 or Malb_147) and Malb_1321 and Malb_1310 and Malb_3642 and (Malb_3920 or Malb_274) and Malb_2678 and Malb_2744 and Malb_1747 | -
rxn13782_c: Protein biosynthesis | -> Protein-biosynthesis-c | cytosol | - | Malb_3643 and Malb_3265 and Malb_1391 and Malb_1024 and Malb_1386 and Malb_1843 and Malb_1053 and Malb_1973 and Malb_3032 and Malb_1646 and Malb_1625 and Malb_200 and Malb_1088 and Malb_3792 and Malb_50 and Malb_1411 and Malb_2073 and Malb_2923 and Malb_1447 and Malb_319 and Malb_790 and Malb_1596 and Malb_1336 and Malb_1944 and Malb_2812 and Malb_1367 and (Malb_2298 or Malb_2948) and Malb_1697 and Malb_1526 and Malb_1409 and Malb_3083 and Malb_1442 and Malb_3290 and Malb_2766 and Malb_1055 and Malb_1714 and Malb_3819 and Malb_2648 and Malb_1664 and Malb_2045 and Malb_3811 and Malb_1326 and Malb_1522 and Malb_1268 and Malb_1416 and Malb_3538 and Malb_1788 and Malb_3262 and Malb_1479 and Malb_1293 and Malb_3808 and Malb_141 and Malb_1146 and Malb_4059 and Malb_3144 and Malb_1802 and Malb_1877 and Malb_1966 and Malb_1643 and Malb_2055 and Malb_1720 and Malb_787 and Malb_1911 and Malb_2391 and Malb_2220 and Malb_718 and Malb_2825 and Malb_1351 and Malb_1670 and Malb_1770 and (Malb_224 or Malb_2679) | -
rxn00721_c: ATP:anthranilate N-adenylyltransferase | ATP-c + Anthranilate-c -> PPi-e + H-e + N-Adenylylanthranilate-c | cytosol | 2.7.7.55 | Malb_2273 | -
rxn10258_c: isohexadecanoyl-Diacylglycerol kinase | ATP-c + 1-2-Diisohexadecanoyl-sn-glycerol-c -> ADP-c + 1-2-diisohexadecanoyl-sn-glycerol-3-phosphate-c | cytosol | 2.7.1.107 | Malb_1929 | -
rxn08299_c: diacylglycerol kinase (n-C18:0) | ATP-c + 1-2-Diacyl-sn-glycerol-dioctadecanoyl-c -> ADP-c + 1-2-dioctadecanoyl-sn-glycerol-3-phosphate-c | cytosol | 2.7.1.107 | Malb_1929 | -
rxn02737_c: UDPglucosamine 4-epimerase | UDP-glucosamine-c <-> UDP-galactosamine-c | cytosol | 5.1.3.16 | Malb_866 or Malb_675 or Malb_3289 or Malb_562 | -
rxn10253_c: isoheptadecanoyl-Diacylglycerol kinase | ATP-c + 1-2-Diisoheptadecanoyl-sn-glycerol-c -> ADP-c + 1-2-diisoheptadecanoyl-sn-glycerol-3-phosphate-c | cytosol | 2.7.1.107 | Malb_1929 | -
rxn02187_c: 2-Acetolactate methylmutase | ALCTT-c <-> 2-Oxo-3-hydroxyisovalerate-c | cytosol | 5.4.99.3 | Malb_1575 | -
rxn01754_c: ATP:erythritol 4-phosphotransferase | ATP-c + Phycite-c -> ADP-c + D-Erythritol-4-phosphate-c | cytosol | 2.7.1.27 | Malb_346 | -
rxn02576_c: ATP:viomycin O-phosphotransferase | ATP-c + Viomycin-c -> H-e + ADP-c + O-Phosphoviomycin-c | cytosol | 2.7.1.103 | Malb_1929 | -
rxn10257_c: anteisopentadecanoyl-Diacylglycerol kinase | ATP-c + 1-2-Dianteisopentadecanoyl-sn-glycerol-c -> ADP-c + 1-2-dianteisopentadecanoyl-sn-glycerol-3-phosphate-c | cytosol | 2.7.1.107 | Malb_1929 | -
rxn06647_c: DNA-6-O-methylguanine:protein-L-cysteine S-methyltransferase | Protein-L-cysteine-c + DNA-containing-6-O-methylguanine-c <-> Protein-S-methyl-L-cysteine-c + DNA-containing-guanine-c | cytosol | 2.1.1.63 | Malb_3745 or Malb_2388 | -
rxn06197_c: ATP:protein-L-histidine N(pi)-phosphotransferase | ATP-c + Protein-histidine-c -> H-e + ADP-c + Protein-N-pros-phosphohistidine-c | cytosol | 2.7.13.1 | Malb_4156 | -
rxn03892_c: PPTT | Isopentenyldiphosphate-c + pendp-c -> PPi-e + H-e + all-trans-Hexaprenyl-diphosphate-c | cytosol | 2.5.1.-, 2.5.1.33 | Malb_3781 | -
rxn03891_c: trans-hexaprenyltranstransferase | Isopentenyldiphosphate-c + all-trans-Hexaprenyl-diphosphate-c -> PPi-e + H-e + all-trans-Heptaprenyl-diphosphate-c | cytosol | 2.5.1.-, 2.5.1.30 | Malb_3781 | -
rxn12008_c: rxn12008 | Isopentenyldiphosphate-c + all-trans-Heptaprenyl-diphosphate-c -> PPi-e + H-e + Farnesylfarnesylgeraniol-c | cytosol | 2.5.1.- | Malb_3781 | -
rxn06870_c: [Protein]-L-serine epimerase | Protein-serine-c <-> Protein-D-serine-c | cytosol | 5.1.1.16 | Malb_285 | -
rxn02362_c: cyclic 2,3-diphosphoglycerate synthase | ATP-c + DPG-c -> H-e + ADP-c + Phosphate-e + cDPG-c | cytosol | 4.6.1.- | Malb_4037 | -
rxn02391_c: Lysolecithin 2,3-acylmutase | 3-Lysolecithin-c <-> 2-Lysolecithin-c | cytosol | 5.4.1.1 | Malb_1821 | -
rxn08294_c: diacylglycerol kinase (n-C12:0) | ATP-c + 1-2-Diacyl-sn-glycerol-didodecanoyl-c -> ADP-c + 1-2-didodecanoyl-sn-glycerol-3-phosphate-c | cytosol | 2.7.1.107 | Malb_1929 | -
rxn10255_c: isotetradecanoyl-Diacylglycerol kinase | ATP-c + 1-2-Diisotetradecanoyl-sn-glycerol-c -> ADP-c + 1-2-diisotetradecanoyl-sn-glycerol-3-phosphate-c | cytosol | 2.7.1.107 | Malb_1929 | -
rxn08295_c: diacylglycerol kinase (n-C14:0) | ATP-c + 1-2-Diacyl-sn-glycerol-ditetradecanoyl-c -> ADP-c + 1-2-ditetradecanoyl-sn-glycerol-3-phosphate-c | cytosol | 2.7.1.107 | Malb_1929 | -
rxn08129_c: Amylomaltase (maltohexaose) | Maltose-c + Maltohexaose-c <-> D-Glucose-c + Maltoheptaose-c | cytosol | 2.4.1.25 | Malb_68 | -
rxn00223_c: xylose isomerase | D-Glucose-c <-> D-Fructose-c | cytosol | 5.3.1.5 | Malb_2745 or Malb_519 | -
rxn09989_c: Maltodextrin glucosidase (dextrin) | 6 D-Glucose-c -> 5 H2O-e + Dextrin-c | cytosol | - | - | -
rxn09952_c: alpha-amylase | Dextrin-c -> Starch-c | cytosol | 3.2.1.1 | - | -
rxn08298_c: diacylglycerol kinase (n-C16:1) | ATP-c + 1-2-Diacyl-sn-glycerol-dihexadec-9-enoyl-c -> ADP-c + 1-2-dihexadec-9-enoyl-sn-glycerol-3-phosphate-c | cytosol | 2.7.1.107 | Malb_1929 | -
rxn08708_c: LPS heptose kinase I (LPS core synthesis) | ATP-c + heptosyl-heptosyl-kdo2-lipidA-c -> 4 H-e + ADP-c + phospho-heptosyl-heptosyl-kdo2-lipidA-c | cytosol | - | - | -
rxn02898_c: O-Succinylbenzoyl-CoA 1,4-dihydroxy-2-naphthoate-lyase | Succinylbenzoyl-CoA-c -> CoA-c + 1-4-Dihydroxy-2-naphthoate-c | cytosol | 4.1.3.36 | - | -
rxn09399_c: 1,4-alpha-glucan branching enzyme | Amylose-c -> Glycogen-c | cytosol | 2.4.1.18 | - | -
rxn06672_c: biotin-carboxyl-carrier-protein:carbon-dioxide ligase (ADP-forming) | ATP-c + H2CO3-c + Holo-carboxylase-c -> H-e + ADP-c + Phosphate-e + Carboxybiotin-carboxyl-carrier-protein-c | cytosol | 6.3.4.14 | Malb_2512 and Malb_2856 and Malb_3295 | -
rxn06673_c: Acetyl-CoA:carbon-dioxide ligase (ADP-forming) | Acetyl-CoA-c + Carboxybiotin-carboxyl-carrier-protein-c -> Malonyl-CoA-c + Holo-carboxylase-c | cytosol | 6.4.1.2 | Malb_3085 and Malb_4119 | -
rxn08471_c: FMNH2-dependent monooxygenase (sulfoacetate) | O2-e + FMNH2-c + Sulfoacetate-e -> H-e + H2O-e + Sulfite-c + Glyoxalate-c + FMN-c | cytosol | - | Malb_1203 | -
rxn10067_c: FMN-dependent monooxygenase (hexanesulfonate) | O2-e + FMNH2-c + hexanesulfonate-c -> H-e + H2O-e + Sulfite-c + FMN-c + hexanal-c | cytosol | - | Malb_1203 | -
rxn12224_c: 2-octaprenyl-6-methoxyphenol hydroxylase | O2-e + 2-Octaprenyl-6-methoxyphenol-c -> H2O-e + 2-Octaprenyl-6-methoxy-1-4-benzoquinone-c | cytosol | - | Malb_2531 | -
rxn08470_c: FMNH2-dependent monooxygenase (butanesulfonate) | O2-e + FMNH2-c + butanesulfonate-e -> H-e + H2O-e + Sulfite-c + FMN-c + Butanal-c | cytosol | 1.14.14.5 | Malb_1203 | -
rxn05409_c: 2-methylpropionyl-ACP:malonyl-[acyl-carrier-protein] C-acyltransferase (decarboxylating) | Malonyl-acyl-carrierprotein-c + isobutyryl-ACP-c -> ACP-c + CO2-e + 4-methyl-3-oxo-pentanoyl-ACP-c | cytosol | 2.3.1.0 | Malb_2532 and Malb_2495 | -
rxn05460_c: 3-Oxooctodecanoyl-ACP:malonyl-[acyl-carrier-protein] C-acyltransferase (decarboxylating) | Malonyl-acyl-carrierprotein-c + hexadecanoyl-acp-c -> ACP-c + CO2-e + 3-Oxooctodecanoyl-ACP-c | cytosol | 2.3.1.0 | Malb_2495 and Malb_2532 | -
rxn08469_c: FMNH2-dependent monooxygenase (ethanesulfonate) | O2-e + FMNH2-c + ethanesulfonate-c -> H-e + H2O-e + Acetaldehyde-c + Sulfite-c + FMN-c | cytosol | - | Malb_1203 | -
rxn08467_c: FMNH2-dependent monooxygenase | O2-e + FMNH2-c + Isethionate-c -> H-e + H2O-e + Glycolaldehyde-c + Sulfite-c + FMN-c | cytosol | 1.14.14.5 | Malb_1203 | -
rxn05384_c: 3-methylbutanoyl-ACP:malonyl-[acyl-carrier-protein] C-acyltransferase (decarboxylating) | Malonyl-acyl-carrierprotein-c + isovaleryl-ACP-c -> ACP-c + CO2-e + 5-methyl-3-oxo-hexanoyl-ACP-c | cytosol | 2.3.1.0 | Malb_2495 and Malb_2532 | -
rxn10199_c: Peptidoglycan subunit synthesis | Undecaprenyl-diphospho-N-acetylmuramoyl-N-acetylglucosamine-L-ala-D-glu-meso-2-6-diaminopimeloyl-D-ala-D-ala-c + Peptidoglycan-polymer-n-1-subunits-c <-> Bactoprenyl-diphosphate-c + Peptidoglycan-polymer-n-subunits-c | cytosol | - | Malb_22 or Malb_260 | -
rxn01923_c: 2-Methylpropanoyl-CoA:oxygen 2,3-oxidoreductase | O2-e + 2 Isobutyryl-CoA-c -> 2 H2O-e + 2 Methacrylyl-CoA-c | cytosol | 1.3.99.2 | Malb_2777 or Malb_1712 or Malb_1077 or Malb_3411 | -
pMMO: particulate methane monooxygenase (pMMO) | O2-e + Ubiquinol-8-c + Methane-e -> H2O-e + Ubiquinone-8-c + Methanol-e | cytosol | - | Malb_1721 and Malb_1018 and Malb_1907 | -